SRR9220375.asm1 (Gibbons-Lab/2021_microbiome_course_data): Methylglyoxal Metabolism
Organism: an organism or community that the file does not name
8 reactions and 23 genes.
The model file names no subsystems; reactions are grouped by the subsystem or pathway that their identifiers have in BiGG, VMH, KEGG or MetaCyc, so a group may be only a fragment of its pathway.

reaction | equation | compartment | EC | gene rule | PMID
Aminoacetone:oxygen oxidoreductase(deaminating)(flavin-containing) | Aminoacetone + H2O + O2 => Hydrogen peroxide + Methylglyoxal + Ammonium | cytosol | 1.4.3.21, 1.4.3.4, 1.4.3.6 | - | -
Aldose reductase (methylglyoxal) | H+ + Methylglyoxal + NADPH => Acetol cytosol + NADP+ | cytosol | 1.1.1.- | k141_1206_283 or k141_1206_82 or k141_1320_297 or k141_1333_2 or k141_1334_18 or k141_1592_224 or k141_1592_358 or k141_231_11 or k141_695_116 or k141_7_3 or k141_861_6 or k141_925_128 or k141_972_1 or k141_972_10 | -
Glyoxalase III | H2O + Methylglyoxal => H+ + D-Lactate | cytosol | 4.2.1.130 | k141_606_158 | -
D-Lactaldehyde:NAD+ 1-oxidoreductase | H+ + Methylglyoxal + NADH => D-Lactaldehyde + NAD+ | cytosol | 1.1.1.78, 1.1.1.79 | k141_1333_2 or k141_685_92 or k141_695_116 or k141_972_10 | -
Lacaldehyde reductase (R-propane-1,2-diol forming) | H+ + D-Lactaldehyde + NADH <=> (R)-Propane-1,2-diol + NAD+ | cytosol | 1.1.1.77 | k141_1333_2 or k141_695_178 or k141_972_10 | -
Lactoylglutathione lyase | Reduced glutathione + Methylglyoxal => (R)-S-Lactoylglutathione | cytosol | 4.4.1.5 | k141_1206_114 or k141_1531_229 or k141_606_158 | -
Hydroxyacylglutathione hydrolase | H2O + (R)-S-Lactoylglutathione => Reduced glutathione + H+ + D-Lactate | cytosol | 3.1.2.6 | k141_1320_292 or k141_606_158 or k141_844_1 | -
Methylglyoxal synthase | Dihydroxyacetone phosphate => Methylglyoxal + Phosphate | cytosol | 4.2.3.3 | k141_1233_16 or k141_368_531 (can also be spontaneous) | -